ecYeast9-integrated (HanhanXioyoge/ECOMAP): Transport (part 20 of 38)
Organism: Saccharomyces cerevisiae S288C
5252 reactions and 573 genes.
The model file names no subsystems; reactions are grouped by the subsystem or pathway that their identifiers have in BiGG, VMH, KEGG or MetaCyc, so a group may be only a fragment of its pathway.

2259. MLCL (2-16:1, 3-16:0, 4-18:1):PC (1-16:1, 2-18:1) acyltransferase, mitochondrial membrane, EC 2.3.1.23
   monolysocardiolipin (2-16:1, 3-16:0, 4-18:1) [mitochondrial membrane] + phosphatidylcholine (1-16:1, 2-18:1) [mitochondrial membrane] + 0.363687 prot_Q06510 [cytoplasm] => cardiolipin (1-18:1, 2-16:1, 3-16:0, 4-18:1) [mitochondrial membrane] + 1-acylglycerophosphocholine (16:1) [mitochondrial membrane]
   Genes: TAZ1 [YPR140W]

2260. MLCL (2-16:1, 3-16:0, 4-18:1):PC (1-16:1, 2-18:1) acyltransferase, mitochondrial membrane (reversible), EC 2.3.1.23
   cardiolipin (1-18:1, 2-16:1, 3-16:0, 4-18:1) [mitochondrial membrane] + 1-acylglycerophosphocholine (16:1) [mitochondrial membrane] + 0.363687 prot_Q06510 [cytoplasm] => monolysocardiolipin (2-16:1, 3-16:0, 4-18:1) [mitochondrial membrane] + phosphatidylcholine (1-16:1, 2-18:1) [mitochondrial membrane]
   Genes: TAZ1 [YPR140W]

2261. MLCL (2-16:1, 3-16:0, 4-18:1):PC (1-18:0, 2-18:1) acyltransferase, mitochondrial membrane, EC 2.3.1.23
   monolysocardiolipin (2-16:1, 3-16:0, 4-18:1) [mitochondrial membrane] + phosphatidylcholine (1-18:0, 2-18:1) [mitochondrial membrane] + 0.363687 prot_Q06510 [cytoplasm] => cardiolipin (1-18:1, 2-16:1, 3-16:0, 4-18:1) [mitochondrial membrane] + 1-acylglycerophosphocholine (18:0) [mitochondrial membrane]
   Genes: TAZ1 [YPR140W]

2262. MLCL (2-16:1, 3-16:0, 4-18:1):PC (1-18:0, 2-18:1) acyltransferase, mitochondrial membrane (reversible), EC 2.3.1.23
   cardiolipin (1-18:1, 2-16:1, 3-16:0, 4-18:1) [mitochondrial membrane] + 1-acylglycerophosphocholine (18:0) [mitochondrial membrane] + 0.363687 prot_Q06510 [cytoplasm] => monolysocardiolipin (2-16:1, 3-16:0, 4-18:1) [mitochondrial membrane] + phosphatidylcholine (1-18:0, 2-18:1) [mitochondrial membrane]
   Genes: TAZ1 [YPR140W]

2263. MLCL (2-18:1, 3-16:0, 4-16:1):PC (1-18:0, 2-18:1) acyltransferase, mitochondrial membrane, EC 2.3.1.23
   monolysocardiolipin (2-18:1, 3-16:0, 4-16:1) [mitochondrial membrane] + phosphatidylcholine (1-18:0, 2-18:1) [mitochondrial membrane] + 0.363687 prot_Q06510 [cytoplasm] => 1-acylglycerophosphocholine (18:0) [mitochondrial membrane] + cardiolipin (1-18:1, 2-18:1, 3-16:0, 4-16:1) [mitochondrial membrane]
   Genes: TAZ1 [YPR140W]

2264. MLCL (2-18:1, 3-16:0, 4-16:1):PC (1-18:0, 2-16:1) acyltransferase, mitochondrial membrane (reversible), EC 2.3.1.23
   cardiolipin (1-16:1, 2-18:1, 3-16:0, 4-16:1) [mitochondrial membrane] + 1-acylglycerophosphocholine (18:0) [mitochondrial membrane] + 0.363687 prot_Q06510 [cytoplasm] => monolysocardiolipin (2-18:1, 3-16:0, 4-16:1) [mitochondrial membrane] + phosphatidylcholine (1-18:0, 2-16:1) [mitochondrial membrane]
   Genes: TAZ1 [YPR140W]

2265. MLCL (2-18:1, 3-16:0, 4-16:1):PC (1-16:0, 2-16:1) acyltransferase, mitochondrial membrane, EC 2.3.1.23
   monolysocardiolipin (2-18:1, 3-16:0, 4-16:1) [mitochondrial membrane] + phosphatidylcholine (1-16:0, 2-16:1) [mitochondrial membrane] + 0.363687 prot_Q06510 [cytoplasm] => cardiolipin (1-16:1, 2-18:1, 3-16:0, 4-16:1) [mitochondrial membrane] + 1-acylglycerophosphocholine (16:0) [mitochondrial membrane]
   Genes: TAZ1 [YPR140W]

2266. CL (1-16:1, 2-18:1, 3-16:0, 4-16:1) phospholipase (3-position), mitochondrial membrane, EC 3.5.1.-
   H2O [mitochondrial membrane] + cardiolipin (1-16:1, 2-18:1, 3-16:0, 4-16:1) [mitochondrial membrane] + 0.0897947 prot_P53264 [cytoplasm] => H+ [mitochondrial membrane] + palmitate [mitochondrial membrane] + monolysocardiolipin (1-16:1, 2-18:1, 4-16:1) [mitochondrial membrane]
   Genes: CLD1 [YGR110W]

2267. MLCL (1-16:1, 2-18:1, 4-16:1):PC (1-16:0, 2-16:1) acyltransferase, mitochondrial membrane, EC 2.3.1.23
   monolysocardiolipin (1-16:1, 2-18:1, 4-16:1) [mitochondrial membrane] + phosphatidylcholine (1-16:0, 2-16:1) [mitochondrial membrane] + 0.363687 prot_Q06510 [cytoplasm] => cardiolipin (1-16:1, 2-18:1, 3-16:1, 4-16:1) [mitochondrial membrane] + 1-acylglycerophosphocholine (16:0) [mitochondrial membrane]
   Genes: TAZ1 [YPR140W]

2268. MLCL (2-18:1, 3-16:1, 4-16:1):PC (1-16:0, 2-16:1) acyltransferase, mitochondrial membrane (reversible), EC 2.3.1.23
   cardiolipin (1-16:1, 2-18:1, 3-16:1, 4-16:1) [mitochondrial membrane] + 1-acylglycerophosphocholine (16:0) [mitochondrial membrane] + 0.363687 prot_Q06510 [cytoplasm] => monolysocardiolipin (2-18:1, 3-16:1, 4-16:1) [mitochondrial membrane] + phosphatidylcholine (1-16:0, 2-16:1) [mitochondrial membrane]
   Genes: TAZ1 [YPR140W]

2269. MLCL (2-18:1, 3-16:1, 4-16:1):PC (1-16:0, 2-16:1) acyltransferase, mitochondrial membrane, EC 2.3.1.23
   monolysocardiolipin (2-18:1, 3-16:1, 4-16:1) [mitochondrial membrane] + phosphatidylcholine (1-16:0, 2-16:1) [mitochondrial membrane] + 0.363687 prot_Q06510 [cytoplasm] => cardiolipin (1-16:1, 2-18:1, 3-16:1, 4-16:1) [mitochondrial membrane] + 1-acylglycerophosphocholine (16:0) [mitochondrial membrane]
   Genes: TAZ1 [YPR140W]

2270. MLCL (2-18:1, 3-16:1, 4-16:1):PC (1-16:1, 2-16:1) acyltransferase, mitochondrial membrane (reversible), EC 2.3.1.23
   cardiolipin (1-16:1, 2-18:1, 3-16:1, 4-16:1) [mitochondrial membrane] + 1-acylglycerophosphocholine (16:1) [mitochondrial membrane] + 0.363687 prot_Q06510 [cytoplasm] => monolysocardiolipin (2-18:1, 3-16:1, 4-16:1) [mitochondrial membrane] + phosphatidylcholine (1-16:1, 2-16:1) [mitochondrial membrane]
   Genes: TAZ1 [YPR140W]

2271. MLCL (2-18:1, 3-16:1, 4-16:1):PC (1-16:1, 2-16:1) acyltransferase, mitochondrial membrane, EC 2.3.1.23
   monolysocardiolipin (2-18:1, 3-16:1, 4-16:1) [mitochondrial membrane] + phosphatidylcholine (1-16:1, 2-16:1) [mitochondrial membrane] + 0.363687 prot_Q06510 [cytoplasm] => cardiolipin (1-16:1, 2-18:1, 3-16:1, 4-16:1) [mitochondrial membrane] + 1-acylglycerophosphocholine (16:1) [mitochondrial membrane]
   Genes: TAZ1 [YPR140W]

2272. MLCL (2-18:1, 3-16:1, 4-16:1):PC (1-18:0, 2-16:1) acyltransferase, mitochondrial membrane (reversible), EC 2.3.1.23
   cardiolipin (1-16:1, 2-18:1, 3-16:1, 4-16:1) [mitochondrial membrane] + 1-acylglycerophosphocholine (18:0) [mitochondrial membrane] + 0.363687 prot_Q06510 [cytoplasm] => monolysocardiolipin (2-18:1, 3-16:1, 4-16:1) [mitochondrial membrane] + phosphatidylcholine (1-18:0, 2-16:1) [mitochondrial membrane]
   Genes: TAZ1 [YPR140W]

2273. MLCL (2-18:1, 3-16:1, 4-16:1):PC (1-18:0, 2-16:1) acyltransferase, mitochondrial membrane, EC 2.3.1.23
   monolysocardiolipin (2-18:1, 3-16:1, 4-16:1) [mitochondrial membrane] + phosphatidylcholine (1-18:0, 2-16:1) [mitochondrial membrane] + 0.363687 prot_Q06510 [cytoplasm] => cardiolipin (1-16:1, 2-18:1, 3-16:1, 4-16:1) [mitochondrial membrane] + 1-acylglycerophosphocholine (18:0) [mitochondrial membrane]
   Genes: TAZ1 [YPR140W]

2274. MLCL (2-18:1, 3-16:1, 4-16:1):PC (1-18:1, 2-16:1) acyltransferase, mitochondrial membrane (reversible), EC 2.3.1.23
   cardiolipin (1-16:1, 2-18:1, 3-16:1, 4-16:1) [mitochondrial membrane] + 1-acylglycerophosphocholine (18:1) [mitochondrial membrane] + 0.363687 prot_Q06510 [cytoplasm] => monolysocardiolipin (2-18:1, 3-16:1, 4-16:1) [mitochondrial membrane] + phosphatidylcholine (1-18:1, 2-16:1) [mitochondrial membrane]
   Genes: TAZ1 [YPR140W]

2275. MLCL (2-18:1, 3-16:1, 4-16:1):PC (1-18:1, 2-16:1) acyltransferase, mitochondrial membrane, EC 2.3.1.23
   monolysocardiolipin (2-18:1, 3-16:1, 4-16:1) [mitochondrial membrane] + phosphatidylcholine (1-18:1, 2-16:1) [mitochondrial membrane] + 0.363687 prot_Q06510 [cytoplasm] => cardiolipin (1-16:1, 2-18:1, 3-16:1, 4-16:1) [mitochondrial membrane] + 1-acylglycerophosphocholine (18:1) [mitochondrial membrane]
   Genes: TAZ1 [YPR140W]

2276. MLCL (1-16:1, 2-18:1, 4-16:1):PC (1-16:0, 2-16:1) acyltransferase, mitochondrial membrane (reversible), EC 2.3.1.23
   cardiolipin (1-16:1, 2-18:1, 3-16:1, 4-16:1) [mitochondrial membrane] + 1-acylglycerophosphocholine (16:0) [mitochondrial membrane] + 0.363687 prot_Q06510 [cytoplasm] => monolysocardiolipin (1-16:1, 2-18:1, 4-16:1) [mitochondrial membrane] + phosphatidylcholine (1-16:0, 2-16:1) [mitochondrial membrane]
   Genes: TAZ1 [YPR140W]

2277. MLCL (1-16:1, 2-18:1, 4-16:1):PC (1-16:1, 2-16:1) acyltransferase, mitochondrial membrane, EC 2.3.1.23
   monolysocardiolipin (1-16:1, 2-18:1, 4-16:1) [mitochondrial membrane] + phosphatidylcholine (1-16:1, 2-16:1) [mitochondrial membrane] + 0.363687 prot_Q06510 [cytoplasm] => cardiolipin (1-16:1, 2-18:1, 3-16:1, 4-16:1) [mitochondrial membrane] + 1-acylglycerophosphocholine (16:1) [mitochondrial membrane]
   Genes: TAZ1 [YPR140W]

2278. MLCL (1-16:1, 2-18:1, 4-16:1):PC (1-16:1, 2-16:1) acyltransferase, mitochondrial membrane (reversible), EC 2.3.1.23
   cardiolipin (1-16:1, 2-18:1, 3-16:1, 4-16:1) [mitochondrial membrane] + 1-acylglycerophosphocholine (16:1) [mitochondrial membrane] + 0.363687 prot_Q06510 [cytoplasm] => monolysocardiolipin (1-16:1, 2-18:1, 4-16:1) [mitochondrial membrane] + phosphatidylcholine (1-16:1, 2-16:1) [mitochondrial membrane]
   Genes: TAZ1 [YPR140W]

2279. MLCL (1-16:1, 2-18:1, 4-16:1):PC (1-18:0, 2-16:1) acyltransferase, mitochondrial membrane, EC 2.3.1.23
   monolysocardiolipin (1-16:1, 2-18:1, 4-16:1) [mitochondrial membrane] + phosphatidylcholine (1-18:0, 2-16:1) [mitochondrial membrane] + 0.363687 prot_Q06510 [cytoplasm] => cardiolipin (1-16:1, 2-18:1, 3-16:1, 4-16:1) [mitochondrial membrane] + 1-acylglycerophosphocholine (18:0) [mitochondrial membrane]
   Genes: TAZ1 [YPR140W]

2280. MLCL (1-16:1, 2-18:1, 4-16:1):PC (1-18:0, 2-16:1) acyltransferase, mitochondrial membrane (reversible), EC 2.3.1.23
   cardiolipin (1-16:1, 2-18:1, 3-16:1, 4-16:1) [mitochondrial membrane] + 1-acylglycerophosphocholine (18:0) [mitochondrial membrane] + 0.363687 prot_Q06510 [cytoplasm] => monolysocardiolipin (1-16:1, 2-18:1, 4-16:1) [mitochondrial membrane] + phosphatidylcholine (1-18:0, 2-16:1) [mitochondrial membrane]
   Genes: TAZ1 [YPR140W]

2281. MLCL (1-16:1, 2-18:1, 4-16:1):PC (1-18:1, 2-16:1) acyltransferase, mitochondrial membrane, EC 2.3.1.23
   monolysocardiolipin (1-16:1, 2-18:1, 4-16:1) [mitochondrial membrane] + phosphatidylcholine (1-18:1, 2-16:1) [mitochondrial membrane] + 0.363687 prot_Q06510 [cytoplasm] => cardiolipin (1-16:1, 2-18:1, 3-16:1, 4-16:1) [mitochondrial membrane] + 1-acylglycerophosphocholine (18:1) [mitochondrial membrane]
   Genes: TAZ1 [YPR140W]

2282. MLCL (1-16:1, 2-18:1, 4-16:1):PC (1-18:1, 2-16:1) acyltransferase, mitochondrial membrane (reversible), EC 2.3.1.23
   cardiolipin (1-16:1, 2-18:1, 3-16:1, 4-16:1) [mitochondrial membrane] + 1-acylglycerophosphocholine (18:1) [mitochondrial membrane] + 0.363687 prot_Q06510 [cytoplasm] => monolysocardiolipin (1-16:1, 2-18:1, 4-16:1) [mitochondrial membrane] + phosphatidylcholine (1-18:1, 2-16:1) [mitochondrial membrane]
   Genes: TAZ1 [YPR140W]

2283. MLCL (1-16:1, 2-18:1, 4-16:1):PC (1-16:0, 2-18:1) acyltransferase, mitochondrial membrane, EC 2.3.1.23
   monolysocardiolipin (1-16:1, 2-18:1, 4-16:1) [mitochondrial membrane] + phosphatidylcholine (1-16:0, 2-18:1) [mitochondrial membrane] + 0.363687 prot_Q06510 [cytoplasm] => cardiolipin (1-16:1, 2-18:1, 3-18:1, 4-16:1) [mitochondrial membrane] + 1-acylglycerophosphocholine (16:0) [mitochondrial membrane]
   Genes: TAZ1 [YPR140W]

2284. MLCL (2-18:1, 3-18:1, 4-16:1):PC (1-16:0, 2-16:1) acyltransferase, mitochondrial membrane (reversible), EC 2.3.1.23
   cardiolipin (1-16:1, 2-18:1, 3-18:1, 4-16:1) [mitochondrial membrane] + 1-acylglycerophosphocholine (16:0) [mitochondrial membrane] + 0.363687 prot_Q06510 [cytoplasm] => monolysocardiolipin (2-18:1, 3-18:1, 4-16:1) [mitochondrial membrane] + phosphatidylcholine (1-16:0, 2-16:1) [mitochondrial membrane]
   Genes: TAZ1 [YPR140W]

2285. MLCL (2-18:1, 3-18:1, 4-16:1):PC (1-16:0, 2-16:1) acyltransferase, mitochondrial membrane, EC 2.3.1.23
   monolysocardiolipin (2-18:1, 3-18:1, 4-16:1) [mitochondrial membrane] + phosphatidylcholine (1-16:0, 2-16:1) [mitochondrial membrane] + 0.363687 prot_Q06510 [cytoplasm] => cardiolipin (1-16:1, 2-18:1, 3-18:1, 4-16:1) [mitochondrial membrane] + 1-acylglycerophosphocholine (16:0) [mitochondrial membrane]
   Genes: TAZ1 [YPR140W]

2286. MLCL (2-18:1, 3-18:1, 4-16:1):PC (1-16:1, 2-16:1) acyltransferase, mitochondrial membrane (reversible), EC 2.3.1.23
   cardiolipin (1-16:1, 2-18:1, 3-18:1, 4-16:1) [mitochondrial membrane] + 1-acylglycerophosphocholine (16:1) [mitochondrial membrane] + 0.363687 prot_Q06510 [cytoplasm] => monolysocardiolipin (2-18:1, 3-18:1, 4-16:1) [mitochondrial membrane] + phosphatidylcholine (1-16:1, 2-16:1) [mitochondrial membrane]
   Genes: TAZ1 [YPR140W]

2287. MLCL (2-18:1, 3-18:1, 4-16:1):PC (1-16:1, 2-16:1) acyltransferase, mitochondrial membrane, EC 2.3.1.23
   monolysocardiolipin (2-18:1, 3-18:1, 4-16:1) [mitochondrial membrane] + phosphatidylcholine (1-16:1, 2-16:1) [mitochondrial membrane] + 0.363687 prot_Q06510 [cytoplasm] => cardiolipin (1-16:1, 2-18:1, 3-18:1, 4-16:1) [mitochondrial membrane] + 1-acylglycerophosphocholine (16:1) [mitochondrial membrane]
   Genes: TAZ1 [YPR140W]

2288. MLCL (2-18:1, 3-18:1, 4-16:1):PC (1-18:0, 2-16:1) acyltransferase, mitochondrial membrane (reversible), EC 2.3.1.23
   cardiolipin (1-16:1, 2-18:1, 3-18:1, 4-16:1) [mitochondrial membrane] + 1-acylglycerophosphocholine (18:0) [mitochondrial membrane] + 0.363687 prot_Q06510 [cytoplasm] => monolysocardiolipin (2-18:1, 3-18:1, 4-16:1) [mitochondrial membrane] + phosphatidylcholine (1-18:0, 2-16:1) [mitochondrial membrane]
   Genes: TAZ1 [YPR140W]

2289. MLCL (2-18:1, 3-18:1, 4-16:1):PC (1-18:0, 2-16:1) acyltransferase, mitochondrial membrane, EC 2.3.1.23
   monolysocardiolipin (2-18:1, 3-18:1, 4-16:1) [mitochondrial membrane] + phosphatidylcholine (1-18:0, 2-16:1) [mitochondrial membrane] + 0.363687 prot_Q06510 [cytoplasm] => cardiolipin (1-16:1, 2-18:1, 3-18:1, 4-16:1) [mitochondrial membrane] + 1-acylglycerophosphocholine (18:0) [mitochondrial membrane]
   Genes: TAZ1 [YPR140W]

2290. MLCL (2-18:1, 3-18:1, 4-16:1):PC (1-18:1, 2-16:1) acyltransferase, mitochondrial membrane (reversible), EC 2.3.1.23
   cardiolipin (1-16:1, 2-18:1, 3-18:1, 4-16:1) [mitochondrial membrane] + 1-acylglycerophosphocholine (18:1) [mitochondrial membrane] + 0.363687 prot_Q06510 [cytoplasm] => monolysocardiolipin (2-18:1, 3-18:1, 4-16:1) [mitochondrial membrane] + phosphatidylcholine (1-18:1, 2-16:1) [mitochondrial membrane]
   Genes: TAZ1 [YPR140W]

2291. MLCL (2-18:1, 3-18:1, 4-16:1):PC (1-18:1, 2-16:1) acyltransferase, mitochondrial membrane, EC 2.3.1.23
   monolysocardiolipin (2-18:1, 3-18:1, 4-16:1) [mitochondrial membrane] + phosphatidylcholine (1-18:1, 2-16:1) [mitochondrial membrane] + 0.363687 prot_Q06510 [cytoplasm] => cardiolipin (1-16:1, 2-18:1, 3-18:1, 4-16:1) [mitochondrial membrane] + 1-acylglycerophosphocholine (18:1) [mitochondrial membrane]
   Genes: TAZ1 [YPR140W]

2292. MLCL (1-16:1, 2-18:1, 4-16:1):PC (1-16:0, 2-18:1) acyltransferase, mitochondrial membrane (reversible), EC 2.3.1.23
   cardiolipin (1-16:1, 2-18:1, 3-18:1, 4-16:1) [mitochondrial membrane] + 1-acylglycerophosphocholine (16:0) [mitochondrial membrane] + 0.363687 prot_Q06510 [cytoplasm] => monolysocardiolipin (1-16:1, 2-18:1, 4-16:1) [mitochondrial membrane] + phosphatidylcholine (1-16:0, 2-18:1) [mitochondrial membrane]
   Genes: TAZ1 [YPR140W]

2293. MLCL (1-16:1, 2-18:1, 4-16:1):PC (1-16:1, 2-18:1) acyltransferase, mitochondrial membrane, EC 2.3.1.23
   monolysocardiolipin (1-16:1, 2-18:1, 4-16:1) [mitochondrial membrane] + phosphatidylcholine (1-16:1, 2-18:1) [mitochondrial membrane] + 0.363687 prot_Q06510 [cytoplasm] => cardiolipin (1-16:1, 2-18:1, 3-18:1, 4-16:1) [mitochondrial membrane] + 1-acylglycerophosphocholine (16:1) [mitochondrial membrane]
   Genes: TAZ1 [YPR140W]

2294. MLCL (1-16:1, 2-18:1, 4-16:1):PC (1-16:1, 2-18:1) acyltransferase, mitochondrial membrane (reversible), EC 2.3.1.23
   cardiolipin (1-16:1, 2-18:1, 3-18:1, 4-16:1) [mitochondrial membrane] + 1-acylglycerophosphocholine (16:1) [mitochondrial membrane] + 0.363687 prot_Q06510 [cytoplasm] => monolysocardiolipin (1-16:1, 2-18:1, 4-16:1) [mitochondrial membrane] + phosphatidylcholine (1-16:1, 2-18:1) [mitochondrial membrane]
   Genes: TAZ1 [YPR140W]

2295. MLCL (1-16:1, 2-18:1, 4-16:1):PC (1-18:0, 2-18:1) acyltransferase, mitochondrial membrane, EC 2.3.1.23
   monolysocardiolipin (1-16:1, 2-18:1, 4-16:1) [mitochondrial membrane] + phosphatidylcholine (1-18:0, 2-18:1) [mitochondrial membrane] + 0.363687 prot_Q06510 [cytoplasm] => cardiolipin (1-16:1, 2-18:1, 3-18:1, 4-16:1) [mitochondrial membrane] + 1-acylglycerophosphocholine (18:0) [mitochondrial membrane]
   Genes: TAZ1 [YPR140W]

2296. MLCL (1-16:1, 2-18:1, 4-16:1):PC (1-18:0, 2-18:1) acyltransferase, mitochondrial membrane (reversible), EC 2.3.1.23
   cardiolipin (1-16:1, 2-18:1, 3-18:1, 4-16:1) [mitochondrial membrane] + 1-acylglycerophosphocholine (18:0) [mitochondrial membrane] + 0.363687 prot_Q06510 [cytoplasm] => monolysocardiolipin (1-16:1, 2-18:1, 4-16:1) [mitochondrial membrane] + phosphatidylcholine (1-18:0, 2-18:1) [mitochondrial membrane]
   Genes: TAZ1 [YPR140W]

2297. MLCL (1-16:1, 2-18:1, 4-16:1):PC (1-18:1, 2-18:1) acyltransferase, mitochondrial membrane, EC 2.3.1.23
   monolysocardiolipin (1-16:1, 2-18:1, 4-16:1) [mitochondrial membrane] + phosphatidylcholine (1-18:1, 2-18:1) [mitochondrial membrane] + 0.363687 prot_Q06510 [cytoplasm] => cardiolipin (1-16:1, 2-18:1, 3-18:1, 4-16:1) [mitochondrial membrane] + 1-acylglycerophosphocholine (18:1) [mitochondrial membrane]
   Genes: TAZ1 [YPR140W]

2298. MLCL (1-16:1, 2-18:1, 4-16:1):PC (1-18:1, 2-18:1) acyltransferase, mitochondrial membrane (reversible), EC 2.3.1.23
   cardiolipin (1-16:1, 2-18:1, 3-18:1, 4-16:1) [mitochondrial membrane] + 1-acylglycerophosphocholine (18:1) [mitochondrial membrane] + 0.363687 prot_Q06510 [cytoplasm] => monolysocardiolipin (1-16:1, 2-18:1, 4-16:1) [mitochondrial membrane] + phosphatidylcholine (1-18:1, 2-18:1) [mitochondrial membrane]
   Genes: TAZ1 [YPR140W]

2299. MLCL (2-18:1, 3-16:1, 4-16:1):PC (1-18:1, 2-18:1) acyltransferase, mitochondrial membrane, EC 2.3.1.23
   monolysocardiolipin (2-18:1, 3-16:1, 4-16:1) [mitochondrial membrane] + phosphatidylcholine (1-18:1, 2-18:1) [mitochondrial membrane] + 0.363687 prot_Q06510 [cytoplasm] => 1-acylglycerophosphocholine (18:1) [mitochondrial membrane] + cardiolipin (1-18:1, 2-18:1, 3-16:1, 4-16:1) [mitochondrial membrane]
   Genes: TAZ1 [YPR140W]

2300. MLCL (2-16:1, 3-16:0, 4-18:1):PC (1-18:1, 2-18:1) acyltransferase, mitochondrial membrane (reversible), EC 2.3.1.23
   cardiolipin (1-18:1, 2-16:1, 3-16:0, 4-18:1) [mitochondrial membrane] + 1-acylglycerophosphocholine (18:1) [mitochondrial membrane] + 0.363687 prot_Q06510 [cytoplasm] => monolysocardiolipin (2-16:1, 3-16:0, 4-18:1) [mitochondrial membrane] + phosphatidylcholine (1-18:1, 2-18:1) [mitochondrial membrane]
   Genes: TAZ1 [YPR140W]

2301. MLCL (2-18:1, 3-18:0, 4-16:1):PC (1-18:1, 2-18:1) acyltransferase, mitochondrial membrane, EC 2.3.1.23
   monolysocardiolipin (2-18:1, 3-18:0, 4-16:1) [mitochondrial membrane] + phosphatidylcholine (1-18:1, 2-18:1) [mitochondrial membrane] + 0.363687 prot_Q06510 [cytoplasm] => 1-acylglycerophosphocholine (18:1) [mitochondrial membrane] + cardiolipin (1-18:1, 2-18:1, 3-18:0, 4-16:1) [mitochondrial membrane]
   Genes: TAZ1 [YPR140W]

2302. MLCL (2-18:1, 3-16:0, 4-16:1):PC (1-18:1, 2-16:1) acyltransferase, mitochondrial membrane (reversible), EC 2.3.1.23
   cardiolipin (1-16:1, 2-18:1, 3-16:0, 4-16:1) [mitochondrial membrane] + 1-acylglycerophosphocholine (18:1) [mitochondrial membrane] + 0.363687 prot_Q06510 [cytoplasm] => monolysocardiolipin (2-18:1, 3-16:0, 4-16:1) [mitochondrial membrane] + phosphatidylcholine (1-18:1, 2-16:1) [mitochondrial membrane]
   Genes: TAZ1 [YPR140W]

2303. MLCL (2-18:1, 3-16:0, 4-16:1):PC (1-16:1, 2-16:1) acyltransferase, mitochondrial membrane, EC 2.3.1.23
   monolysocardiolipin (2-18:1, 3-16:0, 4-16:1) [mitochondrial membrane] + phosphatidylcholine (1-16:1, 2-16:1) [mitochondrial membrane] + 0.363687 prot_Q06510 [cytoplasm] => cardiolipin (1-16:1, 2-18:1, 3-16:0, 4-16:1) [mitochondrial membrane] + 1-acylglycerophosphocholine (16:1) [mitochondrial membrane]
   Genes: TAZ1 [YPR140W]

2304. MLCL (2-18:1, 3-16:0, 4-16:1):PC (1-16:0, 2-16:1) acyltransferase, mitochondrial membrane (reversible), EC 2.3.1.23
   cardiolipin (1-16:1, 2-18:1, 3-16:0, 4-16:1) [mitochondrial membrane] + 1-acylglycerophosphocholine (16:0) [mitochondrial membrane] + 0.363687 prot_Q06510 [cytoplasm] => monolysocardiolipin (2-18:1, 3-16:0, 4-16:1) [mitochondrial membrane] + phosphatidylcholine (1-16:0, 2-16:1) [mitochondrial membrane]
   Genes: TAZ1 [YPR140W]

2305. MLCL (2-18:1, 3-16:0, 4-16:1):PC (1-18:0, 2-16:1) acyltransferase, mitochondrial membrane, EC 2.3.1.23
   monolysocardiolipin (2-18:1, 3-16:0, 4-16:1) [mitochondrial membrane] + phosphatidylcholine (1-18:0, 2-16:1) [mitochondrial membrane] + 0.363687 prot_Q06510 [cytoplasm] => cardiolipin (1-16:1, 2-18:1, 3-16:0, 4-16:1) [mitochondrial membrane] + 1-acylglycerophosphocholine (18:0) [mitochondrial membrane]
   Genes: TAZ1 [YPR140W]

2306. MLCL (2-18:1, 3-16:0, 4-16:1):PC (1-16:1, 2-16:1) acyltransferase, mitochondrial membrane (reversible), EC 2.3.1.23
   cardiolipin (1-16:1, 2-18:1, 3-16:0, 4-16:1) [mitochondrial membrane] + 1-acylglycerophosphocholine (16:1) [mitochondrial membrane] + 0.363687 prot_Q06510 [cytoplasm] => monolysocardiolipin (2-18:1, 3-16:0, 4-16:1) [mitochondrial membrane] + phosphatidylcholine (1-16:1, 2-16:1) [mitochondrial membrane]
   Genes: TAZ1 [YPR140W]

2307. MLCL (2-18:1, 3-16:0, 4-16:1):PC (1-18:1, 2-16:1) acyltransferase, mitochondrial membrane, EC 2.3.1.23
   monolysocardiolipin (2-18:1, 3-16:0, 4-16:1) [mitochondrial membrane] + phosphatidylcholine (1-18:1, 2-16:1) [mitochondrial membrane] + 0.363687 prot_Q06510 [cytoplasm] => cardiolipin (1-16:1, 2-18:1, 3-16:0, 4-16:1) [mitochondrial membrane] + 1-acylglycerophosphocholine (18:1) [mitochondrial membrane]
   Genes: TAZ1 [YPR140W]

2308. cardiolipin (1-16:1, 2-18:1, 3-16:0, 4-16:1) [mitochondrial membrane] SLIME rxn
   cardiolipin (1-16:1, 2-18:1, 3-16:0, 4-16:1) [mitochondrial membrane] => 1.37789 cardiolipin backbone [mitochondrial membrane] + 0.256429 C16:0 chain [cytoplasm] + 0.508826 C16:1 chain [cytoplasm] + 0.282467 C18:1 chain [cytoplasm]

2309. MLCL (2-18:1, 3-16:0, 4-16:1):PC (1-18:1, 2-18:1) acyltransferase, mitochondrial membrane (reversible), EC 2.3.1.23
   1-acylglycerophosphocholine (18:1) [mitochondrial membrane] + cardiolipin (1-18:1, 2-18:1, 3-16:0, 4-16:1) [mitochondrial membrane] + 0.363687 prot_Q06510 [cytoplasm] => monolysocardiolipin (2-18:1, 3-16:0, 4-16:1) [mitochondrial membrane] + phosphatidylcholine (1-18:1, 2-18:1) [mitochondrial membrane]
   Genes: TAZ1 [YPR140W]

2310. MLCL (2-18:1, 3-16:0, 4-16:1):PC (1-16:0, 2-18:1) acyltransferase, mitochondrial membrane, EC 2.3.1.23
   monolysocardiolipin (2-18:1, 3-16:0, 4-16:1) [mitochondrial membrane] + phosphatidylcholine (1-16:0, 2-18:1) [mitochondrial membrane] + 0.363687 prot_Q06510 [cytoplasm] => 1-acylglycerophosphocholine (16:0) [mitochondrial membrane] + cardiolipin (1-18:1, 2-18:1, 3-16:0, 4-16:1) [mitochondrial membrane]
   Genes: TAZ1 [YPR140W]

2311. MLCL (2-18:1, 3-16:0, 4-16:1):PC (1-16:0, 2-18:1) acyltransferase, mitochondrial membrane (reversible), EC 2.3.1.23
   1-acylglycerophosphocholine (16:0) [mitochondrial membrane] + cardiolipin (1-18:1, 2-18:1, 3-16:0, 4-16:1) [mitochondrial membrane] + 0.363687 prot_Q06510 [cytoplasm] => monolysocardiolipin (2-18:1, 3-16:0, 4-16:1) [mitochondrial membrane] + phosphatidylcholine (1-16:0, 2-18:1) [mitochondrial membrane]
   Genes: TAZ1 [YPR140W]

2312. MLCL (2-18:1, 3-16:0, 4-16:1):PC (1-16:1, 2-18:1) acyltransferase, mitochondrial membrane, EC 2.3.1.23
   monolysocardiolipin (2-18:1, 3-16:0, 4-16:1) [mitochondrial membrane] + phosphatidylcholine (1-16:1, 2-18:1) [mitochondrial membrane] + 0.363687 prot_Q06510 [cytoplasm] => 1-acylglycerophosphocholine (16:1) [mitochondrial membrane] + cardiolipin (1-18:1, 2-18:1, 3-16:0, 4-16:1) [mitochondrial membrane]
   Genes: TAZ1 [YPR140W]

2313. MLCL (2-18:1, 3-16:0, 4-16:1):PC (1-16:1, 2-18:1) acyltransferase, mitochondrial membrane (reversible), EC 2.3.1.23
   1-acylglycerophosphocholine (16:1) [mitochondrial membrane] + cardiolipin (1-18:1, 2-18:1, 3-16:0, 4-16:1) [mitochondrial membrane] + 0.363687 prot_Q06510 [cytoplasm] => monolysocardiolipin (2-18:1, 3-16:0, 4-16:1) [mitochondrial membrane] + phosphatidylcholine (1-16:1, 2-18:1) [mitochondrial membrane]
   Genes: TAZ1 [YPR140W]

2314. MLCL (2-18:1, 3-16:1, 4-16:1):PC (1-16:1, 2-18:1) acyltransferase, mitochondrial membrane, EC 2.3.1.23
   monolysocardiolipin (2-18:1, 3-16:1, 4-16:1) [mitochondrial membrane] + phosphatidylcholine (1-16:1, 2-18:1) [mitochondrial membrane] + 0.363687 prot_Q06510 [cytoplasm] => 1-acylglycerophosphocholine (16:1) [mitochondrial membrane] + cardiolipin (1-18:1, 2-18:1, 3-16:1, 4-16:1) [mitochondrial membrane]
   Genes: TAZ1 [YPR140W]

2315. MLCL (2-18:1, 3-16:1, 4-16:1):PC (1-16:1, 2-18:1) acyltransferase, mitochondrial membrane (reversible), EC 2.3.1.23
   1-acylglycerophosphocholine (16:1) [mitochondrial membrane] + cardiolipin (1-18:1, 2-18:1, 3-16:1, 4-16:1) [mitochondrial membrane] + 0.363687 prot_Q06510 [cytoplasm] => monolysocardiolipin (2-18:1, 3-16:1, 4-16:1) [mitochondrial membrane] + phosphatidylcholine (1-16:1, 2-18:1) [mitochondrial membrane]
   Genes: TAZ1 [YPR140W]

2316. MLCL (2-18:1, 3-16:1, 4-16:1):PC (1-16:0, 2-18:1) acyltransferase, mitochondrial membrane, EC 2.3.1.23
   monolysocardiolipin (2-18:1, 3-16:1, 4-16:1) [mitochondrial membrane] + phosphatidylcholine (1-16:0, 2-18:1) [mitochondrial membrane] + 0.363687 prot_Q06510 [cytoplasm] => 1-acylglycerophosphocholine (16:0) [mitochondrial membrane] + cardiolipin (1-18:1, 2-18:1, 3-16:1, 4-16:1) [mitochondrial membrane]
   Genes: TAZ1 [YPR140W]

2317. MLCL (2-18:1, 3-16:1, 4-16:1):PC (1-16:0, 2-18:1) acyltransferase, mitochondrial membrane (reversible), EC 2.3.1.23
   1-acylglycerophosphocholine (16:0) [mitochondrial membrane] + cardiolipin (1-18:1, 2-18:1, 3-16:1, 4-16:1) [mitochondrial membrane] + 0.363687 prot_Q06510 [cytoplasm] => monolysocardiolipin (2-18:1, 3-16:1, 4-16:1) [mitochondrial membrane] + phosphatidylcholine (1-16:0, 2-18:1) [mitochondrial membrane]
   Genes: TAZ1 [YPR140W]

2318. MLCL (2-18:1, 3-16:1, 4-16:1):PC (1-18:0, 2-18:1) acyltransferase, mitochondrial membrane, EC 2.3.1.23
   monolysocardiolipin (2-18:1, 3-16:1, 4-16:1) [mitochondrial membrane] + phosphatidylcholine (1-18:0, 2-18:1) [mitochondrial membrane] + 0.363687 prot_Q06510 [cytoplasm] => 1-acylglycerophosphocholine (18:0) [mitochondrial membrane] + cardiolipin (1-18:1, 2-18:1, 3-16:1, 4-16:1) [mitochondrial membrane]
   Genes: TAZ1 [YPR140W]

2319. MLCL (2-18:1, 3-16:0, 4-16:1):PC (1-18:0, 2-18:1) acyltransferase, mitochondrial membrane (reversible), EC 2.3.1.23
   1-acylglycerophosphocholine (18:0) [mitochondrial membrane] + cardiolipin (1-18:1, 2-18:1, 3-16:0, 4-16:1) [mitochondrial membrane] + 0.363687 prot_Q06510 [cytoplasm] => monolysocardiolipin (2-18:1, 3-16:0, 4-16:1) [mitochondrial membrane] + phosphatidylcholine (1-18:0, 2-18:1) [mitochondrial membrane]
   Genes: TAZ1 [YPR140W]

2320. MLCL (2-18:1, 3-18:0, 4-16:1):PC (1-18:0, 2-18:1) acyltransferase, mitochondrial membrane, EC 2.3.1.23
   monolysocardiolipin (2-18:1, 3-18:0, 4-16:1) [mitochondrial membrane] + phosphatidylcholine (1-18:0, 2-18:1) [mitochondrial membrane] + 0.363687 prot_Q06510 [cytoplasm] => 1-acylglycerophosphocholine (18:0) [mitochondrial membrane] + cardiolipin (1-18:1, 2-18:1, 3-18:0, 4-16:1) [mitochondrial membrane]
   Genes: TAZ1 [YPR140W]

2321. MLCL (2-18:1, 3-16:1, 4-16:1):PC (1-18:0, 2-18:1) acyltransferase, mitochondrial membrane (reversible), EC 2.3.1.23
   1-acylglycerophosphocholine (18:0) [mitochondrial membrane] + cardiolipin (1-18:1, 2-18:1, 3-16:1, 4-16:1) [mitochondrial membrane] + 0.363687 prot_Q06510 [cytoplasm] => monolysocardiolipin (2-18:1, 3-16:1, 4-16:1) [mitochondrial membrane] + phosphatidylcholine (1-18:0, 2-18:1) [mitochondrial membrane]
   Genes: TAZ1 [YPR140W]

2322. MLCL (2-18:1, 3-18:1, 4-16:1):PC (1-18:0, 2-18:1) acyltransferase, mitochondrial membrane, EC 2.3.1.23
   monolysocardiolipin (2-18:1, 3-18:1, 4-16:1) [mitochondrial membrane] + phosphatidylcholine (1-18:0, 2-18:1) [mitochondrial membrane] + 0.363687 prot_Q06510 [cytoplasm] => 1-acylglycerophosphocholine (18:0) [mitochondrial membrane] + cardiolipin (1-18:1, 2-18:1, 3-18:1, 4-16:1) [mitochondrial membrane]
   Genes: TAZ1 [YPR140W]

2323. MLCL (2-18:1, 3-18:0, 4-16:1):PC (1-18:0, 2-16:1) acyltransferase, mitochondrial membrane (reversible), EC 2.3.1.23
   cardiolipin (1-16:1, 2-18:1, 3-18:0, 4-16:1) [mitochondrial membrane] + 1-acylglycerophosphocholine (18:0) [mitochondrial membrane] + 0.363687 prot_Q06510 [cytoplasm] => monolysocardiolipin (2-18:1, 3-18:0, 4-16:1) [mitochondrial membrane] + phosphatidylcholine (1-18:0, 2-16:1) [mitochondrial membrane]
   Genes: TAZ1 [YPR140W]

2324. MLCL (2-18:1, 3-18:0, 4-16:1):PC (1-16:0, 2-16:1) acyltransferase, mitochondrial membrane, EC 2.3.1.23
   monolysocardiolipin (2-18:1, 3-18:0, 4-16:1) [mitochondrial membrane] + phosphatidylcholine (1-16:0, 2-16:1) [mitochondrial membrane] + 0.363687 prot_Q06510 [cytoplasm] => cardiolipin (1-16:1, 2-18:1, 3-18:0, 4-16:1) [mitochondrial membrane] + 1-acylglycerophosphocholine (16:0) [mitochondrial membrane]
   Genes: TAZ1 [YPR140W]

2325. CL (1-16:1, 2-18:1, 3-18:0, 4-16:1) phospholipase (3-position), mitochondrial membrane, EC 3.5.1.-
   H2O [mitochondrial membrane] + cardiolipin (1-16:1, 2-18:1, 3-18:0, 4-16:1) [mitochondrial membrane] + 0.0897947 prot_P53264 [cytoplasm] => H+ [mitochondrial membrane] + stearate [mitochondrial membrane] + monolysocardiolipin (1-16:1, 2-18:1, 4-16:1) [mitochondrial membrane]
   Genes: CLD1 [YGR110W]

2326. MLCL (2-18:1, 3-18:0, 4-16:1):PC (1-16:0, 2-16:1) acyltransferase, mitochondrial membrane (reversible), EC 2.3.1.23
   cardiolipin (1-16:1, 2-18:1, 3-18:0, 4-16:1) [mitochondrial membrane] + 1-acylglycerophosphocholine (16:0) [mitochondrial membrane] + 0.363687 prot_Q06510 [cytoplasm] => monolysocardiolipin (2-18:1, 3-18:0, 4-16:1) [mitochondrial membrane] + phosphatidylcholine (1-16:0, 2-16:1) [mitochondrial membrane]
   Genes: TAZ1 [YPR140W]

2327. MLCL (2-18:1, 3-18:0, 4-16:1):PC (1-16:1, 2-16:1) acyltransferase, mitochondrial membrane, EC 2.3.1.23
   monolysocardiolipin (2-18:1, 3-18:0, 4-16:1) [mitochondrial membrane] + phosphatidylcholine (1-16:1, 2-16:1) [mitochondrial membrane] + 0.363687 prot_Q06510 [cytoplasm] => cardiolipin (1-16:1, 2-18:1, 3-18:0, 4-16:1) [mitochondrial membrane] + 1-acylglycerophosphocholine (16:1) [mitochondrial membrane]
   Genes: TAZ1 [YPR140W]

2328. MLCL (2-18:1, 3-18:0, 4-16:1):PC (1-16:1, 2-16:1) acyltransferase, mitochondrial membrane (reversible), EC 2.3.1.23
   cardiolipin (1-16:1, 2-18:1, 3-18:0, 4-16:1) [mitochondrial membrane] + 1-acylglycerophosphocholine (16:1) [mitochondrial membrane] + 0.363687 prot_Q06510 [cytoplasm] => monolysocardiolipin (2-18:1, 3-18:0, 4-16:1) [mitochondrial membrane] + phosphatidylcholine (1-16:1, 2-16:1) [mitochondrial membrane]
   Genes: TAZ1 [YPR140W]

2329. MLCL (2-18:1, 3-18:0, 4-16:1):PC (1-18:0, 2-16:1) acyltransferase, mitochondrial membrane, EC 2.3.1.23
   monolysocardiolipin (2-18:1, 3-18:0, 4-16:1) [mitochondrial membrane] + phosphatidylcholine (1-18:0, 2-16:1) [mitochondrial membrane] + 0.363687 prot_Q06510 [cytoplasm] => cardiolipin (1-16:1, 2-18:1, 3-18:0, 4-16:1) [mitochondrial membrane] + 1-acylglycerophosphocholine (18:0) [mitochondrial membrane]
   Genes: TAZ1 [YPR140W]

2330. MLCL (2-18:1, 3-18:0, 4-16:1):PC (1-18:1, 2-16:1) acyltransferase, mitochondrial membrane (reversible), EC 2.3.1.23
   cardiolipin (1-16:1, 2-18:1, 3-18:0, 4-16:1) [mitochondrial membrane] + 1-acylglycerophosphocholine (18:1) [mitochondrial membrane] + 0.363687 prot_Q06510 [cytoplasm] => monolysocardiolipin (2-18:1, 3-18:0, 4-16:1) [mitochondrial membrane] + phosphatidylcholine (1-18:1, 2-16:1) [mitochondrial membrane]
   Genes: TAZ1 [YPR140W]

2331. MLCL (2-18:1, 3-18:0, 4-16:1):PC (1-18:1, 2-16:1) acyltransferase, mitochondrial membrane, EC 2.3.1.23
   monolysocardiolipin (2-18:1, 3-18:0, 4-16:1) [mitochondrial membrane] + phosphatidylcholine (1-18:1, 2-16:1) [mitochondrial membrane] + 0.363687 prot_Q06510 [cytoplasm] => cardiolipin (1-16:1, 2-18:1, 3-18:0, 4-16:1) [mitochondrial membrane] + 1-acylglycerophosphocholine (18:1) [mitochondrial membrane]
   Genes: TAZ1 [YPR140W]

2332. cardiolipin (1-16:1, 2-18:1, 3-18:0, 4-16:1) [mitochondrial membrane] SLIME rxn
   cardiolipin (1-16:1, 2-18:1, 3-18:0, 4-16:1) [mitochondrial membrane] => 1.40594 cardiolipin backbone [mitochondrial membrane] + 0.508826 C16:1 chain [cytoplasm] + 0.284483 C18:0 chain [cytoplasm] + 0.282467 C18:1 chain [cytoplasm]

2333. MLCL (2-18:1, 3-16:1, 4-16:1):PC (1-18:1, 2-18:1) acyltransferase, mitochondrial membrane (reversible), EC 2.3.1.23
   1-acylglycerophosphocholine (18:1) [mitochondrial membrane] + cardiolipin (1-18:1, 2-18:1, 3-16:1, 4-16:1) [mitochondrial membrane] + 0.363687 prot_Q06510 [cytoplasm] => monolysocardiolipin (2-18:1, 3-16:1, 4-16:1) [mitochondrial membrane] + phosphatidylcholine (1-18:1, 2-18:1) [mitochondrial membrane]
   Genes: TAZ1 [YPR140W]

2334. MLCL (2-18:1, 3-18:1, 4-16:1):PC (1-18:1, 2-18:1) acyltransferase, mitochondrial membrane, EC 2.3.1.23
   monolysocardiolipin (2-18:1, 3-18:1, 4-16:1) [mitochondrial membrane] + phosphatidylcholine (1-18:1, 2-18:1) [mitochondrial membrane] + 0.363687 prot_Q06510 [cytoplasm] => 1-acylglycerophosphocholine (18:1) [mitochondrial membrane] + cardiolipin (1-18:1, 2-18:1, 3-18:1, 4-16:1) [mitochondrial membrane]
   Genes: TAZ1 [YPR140W]

2335. MLCL (2-18:1, 3-18:0, 4-16:1):PC (1-18:1, 2-18:1) acyltransferase, mitochondrial membrane (reversible), EC 2.3.1.23
   1-acylglycerophosphocholine (18:1) [mitochondrial membrane] + cardiolipin (1-18:1, 2-18:1, 3-18:0, 4-16:1) [mitochondrial membrane] + 0.363687 prot_Q06510 [cytoplasm] => monolysocardiolipin (2-18:1, 3-18:0, 4-16:1) [mitochondrial membrane] + phosphatidylcholine (1-18:1, 2-18:1) [mitochondrial membrane]
   Genes: TAZ1 [YPR140W]

2336. MLCL (2-18:1, 3-18:0, 4-16:1):PC (1-16:0, 2-18:1) acyltransferase, mitochondrial membrane, EC 2.3.1.23
   monolysocardiolipin (2-18:1, 3-18:0, 4-16:1) [mitochondrial membrane] + phosphatidylcholine (1-16:0, 2-18:1) [mitochondrial membrane] + 0.363687 prot_Q06510 [cytoplasm] => 1-acylglycerophosphocholine (16:0) [mitochondrial membrane] + cardiolipin (1-18:1, 2-18:1, 3-18:0, 4-16:1) [mitochondrial membrane]
   Genes: TAZ1 [YPR140W]

2337. MLCL (2-18:1, 3-18:0, 4-16:1):PC (1-16:0, 2-18:1) acyltransferase, mitochondrial membrane (reversible), EC 2.3.1.23
   1-acylglycerophosphocholine (16:0) [mitochondrial membrane] + cardiolipin (1-18:1, 2-18:1, 3-18:0, 4-16:1) [mitochondrial membrane] + 0.363687 prot_Q06510 [cytoplasm] => monolysocardiolipin (2-18:1, 3-18:0, 4-16:1) [mitochondrial membrane] + phosphatidylcholine (1-16:0, 2-18:1) [mitochondrial membrane]
   Genes: TAZ1 [YPR140W]

2338. MLCL (2-18:1, 3-18:0, 4-16:1):PC (1-16:1, 2-18:1) acyltransferase, mitochondrial membrane, EC 2.3.1.23
   monolysocardiolipin (2-18:1, 3-18:0, 4-16:1) [mitochondrial membrane] + phosphatidylcholine (1-16:1, 2-18:1) [mitochondrial membrane] + 0.363687 prot_Q06510 [cytoplasm] => 1-acylglycerophosphocholine (16:1) [mitochondrial membrane] + cardiolipin (1-18:1, 2-18:1, 3-18:0, 4-16:1) [mitochondrial membrane]
   Genes: TAZ1 [YPR140W]

2339. MLCL (2-18:1, 3-18:0, 4-16:1):PC (1-16:1, 2-18:1) acyltransferase, mitochondrial membrane (reversible), EC 2.3.1.23
   1-acylglycerophosphocholine (16:1) [mitochondrial membrane] + cardiolipin (1-18:1, 2-18:1, 3-18:0, 4-16:1) [mitochondrial membrane] + 0.363687 prot_Q06510 [cytoplasm] => monolysocardiolipin (2-18:1, 3-18:0, 4-16:1) [mitochondrial membrane] + phosphatidylcholine (1-16:1, 2-18:1) [mitochondrial membrane]
   Genes: TAZ1 [YPR140W]

2340. MLCL (2-18:1, 3-18:1, 4-16:1):PC (1-16:1, 2-18:1) acyltransferase, mitochondrial membrane, EC 2.3.1.23
   monolysocardiolipin (2-18:1, 3-18:1, 4-16:1) [mitochondrial membrane] + phosphatidylcholine (1-16:1, 2-18:1) [mitochondrial membrane] + 0.363687 prot_Q06510 [cytoplasm] => 1-acylglycerophosphocholine (16:1) [mitochondrial membrane] + cardiolipin (1-18:1, 2-18:1, 3-18:1, 4-16:1) [mitochondrial membrane]
   Genes: TAZ1 [YPR140W]

2341. MLCL (2-18:1, 3-18:1, 4-16:1):PC (1-16:1, 2-18:1) acyltransferase, mitochondrial membrane (reversible), EC 2.3.1.23
   1-acylglycerophosphocholine (16:1) [mitochondrial membrane] + cardiolipin (1-18:1, 2-18:1, 3-18:1, 4-16:1) [mitochondrial membrane] + 0.363687 prot_Q06510 [cytoplasm] => monolysocardiolipin (2-18:1, 3-18:1, 4-16:1) [mitochondrial membrane] + phosphatidylcholine (1-16:1, 2-18:1) [mitochondrial membrane]
   Genes: TAZ1 [YPR140W]

2342. MLCL (2-18:1, 3-18:1, 4-16:1):PC (1-16:0, 2-18:1) acyltransferase, mitochondrial membrane, EC 2.3.1.23
   monolysocardiolipin (2-18:1, 3-18:1, 4-16:1) [mitochondrial membrane] + phosphatidylcholine (1-16:0, 2-18:1) [mitochondrial membrane] + 0.363687 prot_Q06510 [cytoplasm] => 1-acylglycerophosphocholine (16:0) [mitochondrial membrane] + cardiolipin (1-18:1, 2-18:1, 3-18:1, 4-16:1) [mitochondrial membrane]
   Genes: TAZ1 [YPR140W]